The Consensus Genome-Scale Metabolic Model of Yeast (hongzhonglu/digital_cell_course): Transport [c, m]
Organism: Saccharomyces cerevisiae S288C
110 reactions and 24 genes.

- 3-hexaprenyl-4,5-dihydroxybenzoic acid [cytoplasm] <=> 3-hexaprenyl-4,5-dihydroxybenzoic acid [mitochondrion]. 3-hexaprenyl-4,5-dihydroxybenzoate transport, no gene assigned. PMID 11583838.
- ADP [cytoplasm] + ATP [mitochondrion] <=> ADP [mitochondrion] + ATP [cytoplasm]. ADP/ATP transporter, encoded by PET9 [YBL030C] or AAC3 [YBR085W] or AAC1 [YMR056C]. PMID 22672422, 7003152, 14998997.
- (R)-carnitine [mitochondrion] + O-acetylcarnitine [cytoplasm] => (R)-carnitine [cytoplasm] + O-acetylcarnitine [mitochondrion]. carnithine-acetylcarnithine carrier, encoded by CRC1 [YOR100C].
- CoA [cytoplasm] => CoA [mitochondrion]. coenzyme A transport, encoded by LEU5 [YHR002W]. PMID 11158296.
- CMP [mitochondrion] + CTP [cytoplasm] + H+ [cytoplasm] => CMP [cytoplasm] + CTP [mitochondrion] + H+ [mitochondrion]. CTP transport, encoded by RIM2 [YBR192W]. PMID 16844075.
- CMP [mitochondrion] + CTP [cytoplasm] + 2 H+ [cytoplasm] => CMP [cytoplasm] + CTP [mitochondrion] + 2 H+ [mitochondrion]. CTP/CMP antiport, encoded by RIM2 [YBR192W]. PMID 16194150.
- (R)-lactate [cytoplasm] + H+ [cytoplasm] => (R)-lactate [mitochondrion] + H+ [mitochondrion]. D-lactate transport, no gene assigned. PMID 14871487.
- (R)-lactate [cytoplasm] + pyruvate [mitochondrion] <=> (R)-lactate [mitochondrion] + pyruvate [cytoplasm]. D-lactate/pyruvate antiport, no gene assigned. PMID 14871487.
- iron(2+) [cytoplasm] => iron(2+) [mitochondrion]. iron (II) transport, encoded by MRS3 [YJL133W] or MRS4 [YKR052C]. PMID 9660806.
- isopentenyl diphosphate [cytoplasm] <=> isopentenyl diphosphate [mitochondrion]. isopentenyl diphosphate transport, no gene assigned. PMID 11583838.
- L-glutamate [cytoplasm] => L-glutamate [mitochondrion]. L-glutamate transport, encoded by AGC1 [YPR021C]. PMID 14622413.
- NAD [cytoplasm] => NAD [mitochondrion]. NAD transport, encoded by YEA6 [YEL006W] or YIA6 [YIL006W]. PMID 16291748, 9169870.
- H+ [cytoplasm] + ornithine [mitochondrion] => H+ [mitochondrion] + ornithine [cytoplasm]. ornithine transport, encoded by ORT1 [YOR130C]. PMID 10428783.
- pentaprenyl diphosphate [cytoplasm] <=> pentaprenyl diphosphate [mitochondrion]. pentaprenyl diphosphate transport, no gene assigned. PMID 11583838.
- H+ [cytoplasm] + phosphate [cytoplasm] => H+ [mitochondrion] + phosphate [mitochondrion]. phosphate transport, encoded by PIC2 [YER053C] or MIR1 [YJR077C].
- fumarate [mitochondrion] + succinate [cytoplasm] => fumarate [cytoplasm] + succinate [mitochondrion]. succinate-fumarate transport, encoded by SFC1 [YJR095W]. PMID 9395087.
- FMN [mitochondrion] + H+ [cytoplasm] + UMP [mitochondrion] + UTP [cytoplasm] => FMN [cytoplasm] + H+ [mitochondrion] + UMP [cytoplasm] + UTP [mitochondrion]. UTP transport, encoded by RIM2 [YBR192W]. PMID 16844075.
- 2 H+ [cytoplasm] + UMP [mitochondrion] + UTP [cytoplasm] => 2 H+ [mitochondrion] + UMP [cytoplasm] + UTP [mitochondrion]. UTP/UMP antiport, encoded by RIM2 [YBR192W]. PMID 16194150.
- 7-phospho-2-dehydro-3-deoxy-D-arabino-heptonic acid [cytoplasm] <=> 7-phospho-2-dehydro-3-deoxy-D-arabino-heptonic acid [mitochondrion]. 2-dehydro-3-deoxy-D-arabino-heptonate7-phohsphate transport, no gene assigned.
- 2-dehydropantoate [cytoplasm] <=> 2-dehydropantoate [mitochondrion]. 2-dehydropantoate transport, no gene assigned.
- 2-isopropylmalate [cytoplasm] <=> 2-isopropylmalate [mitochondrion]. 2-isopropylmalate transport, encoded by OAC1 [YKL120W].
- 2-methylbutanol [cytoplasm] <=> 2-methylbutanol [mitochondrion]. 2-methyl-1-butanol transport, no gene assigned.
- 2-methylbutanal [cytoplasm] <=> 2-methylbutanal [mitochondrion]. 2-methylbutanal transport, no gene assigned.
- isobutyraldehyde [cytoplasm] <=> isobutyraldehyde [mitochondrion]. 2-methylpropanal transport, no gene assigned.
- 2-oxobutanoate [cytoplasm] <=> 2-oxobutanoate [mitochondrion]. 2-oxobutanoate transporter, encoded by AQR1 [YNL065W] or JEN1 [YKL217W].
- 2-phenylethanol [mitochondrion] <=> 2-phenylethanol [cytoplasm]. 2-phenylethanol transport, no gene assigned.
- (2S)-2-isopropyl-3-oxosuccinate [cytoplasm] <=> (2S)-2-isopropyl-3-oxosuccinate [mitochondrion]. 3-carboxy-4-methyl-2-oxopentanoate transport, no gene assigned.
- (S)-3-methyl-2-oxopentanoate [cytoplasm] <=> (S)-3-methyl-2-oxopentanoate [mitochondrion]. 3-methyl-2-oxopentanoate transport, no gene assigned.
- 3-methylbutanal [cytoplasm] <=> 3-methylbutanal [mitochondrion]. 3-methylbutanal transport, no gene assigned. MetaNetX ID curated (PR #220)
- 3-hexaprenyl-4-hydroxybenzoic acid [cytoplasm] <=> 3-hexaprenyl-4-hydroxybenzoic acid [mitochondrion]. 3-octaprenyl-4-hydroxybenzoate transport, no gene assigned.
- 4-aminobenzoate [cytoplasm] <=> 4-aminobenzoate [mitochondrion]. 4-aminobenzoate transport, no gene assigned.
- 4-aminobutanal [cytoplasm] <=> 4-aminobutanal [mitochondrion]. 4-aminobutanal transport, no gene assigned.
- gamma-aminobutyrate [cytoplasm] <=> gamma-aminobutyrate [mitochondrion]. 4-aminobutyrate transport, no gene assigned.
- 4-hydroxy-2-oxoglutarate [cytoplasm] <=> 4-hydroxy-2-oxoglutarate [mitochondrion]. 4-hydroxy-2-oxoglutarate transport, no gene assigned.
- 4-hydroxybenzoate [cytoplasm] <=> 4-hydroxybenzoate [mitochondrion]. 4-hydroxybenzoate transport, no gene assigned.
- 5-aminolevulinate [cytoplasm] <=> 5-aminolevulinate [mitochondrion]. 5-aminolevulinate transport, no gene assigned.
- acetaldehyde [mitochondrion] <=> acetaldehyde [cytoplasm]. acetaldehyde transport, no gene assigned.
- adenine [cytoplasm] <=> adenine [mitochondrion]. adenine transport, no gene assigned.
- L-asparagine [cytoplasm] => L-asparagine [mitochondrion]. asparagine transport, encoded by GNP1 [YDR508C].
- CO2 [cytoplasm] <=> CO2 [mitochondrion]. CO2 transport, no gene assigned.
- D-erythrose 4-phosphate [cytoplasm] <=> D-erythrose 4-phosphate [mitochondrion]. D-erythrose 4-phosphate transport, no gene assigned.
- 7,8-dihydroneopterin [cytoplasm] <=> 7,8-dihydroneopterin [mitochondrion]. dhnpt transport, no gene assigned.
- dihydrofolic acid [cytoplasm] <=> dihydrofolic acid [mitochondrion]. dihydrofolate transport, no gene assigned.
- 7,8-dihydropteroate [cytoplasm] <=> 7,8-dihydropteroate [mitochondrion]. dihydropteroate transport, no gene assigned. MetaNetX ID curated (PR #220)
- dihydroxyacetone phosphate [mitochondrion] <=> dihydroxyacetone phosphate [cytoplasm]. dihydroxyacetone phosphate transport, no gene assigned. PMID 22672422.
- ethanol [cytoplasm] <=> ethanol [mitochondrion]. ethanol transport, mitochondrial, no gene assigned.
- farnesyl diphosphate [cytoplasm] <=> farnesyl diphosphate [mitochondrion]. farnesyl diphosphate transport, no gene assigned.
- formate [mitochondrion] => formate [cytoplasm]. formate transport, no gene assigned.
- glycerol 3-phosphate [cytoplasm] <=> glycerol 3-phosphate [mitochondrion]. glycerol-3-phosphate shuttle, no gene assigned. PMID 22672422.
- L-glycine [cytoplasm] <=> L-glycine [mitochondrion]. glycine transport, encoded by YMC1 [YPR058W].
- glycolaldehyde [cytoplasm] <=> glycolaldehyde [mitochondrion]. glycoaldehyde transport, no gene assigned.
- guanine [cytoplasm] <=> guanine [mitochondrion]. guanine transport, no gene assigned.
- guanosine [cytoplasm] => guanosine [mitochondrion]. guanosine transport, no gene assigned.
- 3-hydroxy-3-methylglutaryl-CoA [cytoplasm] <=> 3-hydroxy-3-methylglutaryl-CoA [mitochondrion]. hydroxymethylglutaryl-CoA transport, no gene assigned.
- indol-3-ylacetaldehyde [cytoplasm] <=> indol-3-ylacetaldehyde [mitochondrion]. indole-3-acetaldehyde transport, no gene assigned.
- indole-3-acetate [cytoplasm] <=> indole-3-acetate [mitochondrion]. indole-3-acetate transport, no gene assigned.
- isoamylol [cytoplasm] <=> isoamylol [mitochondrion]. isoamyl alcohol transport, no gene assigned.
- isobutanol [cytoplasm] <=> isobutanol [mitochondrion]. isobutyl alcohol transport, no gene assigned.
- L-alanine [mitochondrion] => L-alanine [cytoplasm]. L-alanine transport, no gene assigned.
- (R)-carnitine [mitochondrion] => (R)-carnitine [cytoplasm]. L-carnitine transport, encoded by CRC1 [YOR100C].
- erythro-4-hydroxy-L-glutamic acid [cytoplasm] <=> erythro-4-hydroxy-L-glutamic acid [mitochondrion]. L-erythro-4-hydroxyglutamate transport, no gene assigned.
- L-isoleucine [mitochondrion] => L-isoleucine [cytoplasm]. L-isoleucine transport, no gene assigned.
- L-proline [cytoplasm] <=> L-proline [mitochondrion]. L-proline transport, no gene assigned.
- L-methionine [mitochondrion] => L-methionine [cytoplasm]. methionine transport, encoded by GNP1 [YDR508C].
- ammonium [cytoplasm] <=> ammonium [mitochondrion]. NH3 transport, no gene assigned.
- O-acetylcarnitine [cytoplasm] => O-acetylcarnitine [mitochondrion]. O-acetylcarnintine transport into mitochondria, encoded by CRC1 [YOR100C].
- oxygen [cytoplasm] <=> oxygen [mitochondrion]. O2 transport, no gene assigned.
- pantetheine 4'-phosphate [cytoplasm] <=> pantetheine 4'-phosphate [mitochondrion]. panthetheine 4'-phosphate transport, no gene assigned.
- phenylacetaldehyde [cytoplasm] <=> phenylacetaldehyde [mitochondrion]. phenylacetaldehyde transport, no gene assigned.
- L-phenylalanine [cytoplasm] => L-phenylalanine [mitochondrion]. phenylalanine transport, no gene assigned.
- protoporphyrinogen [cytoplasm] <=> protoporphyrinogen [mitochondrion]. protoporphyrinogen IX transport, no gene assigned.
- PRPP [cytoplasm] <=> PRPP [mitochondrion]. PRPP transport, no gene assigned.
- diphosphate [cytoplasm] <=> diphosphate [mitochondrion]. pyrophosphate transport, no gene assigned.
- quinolinate [cytoplasm] <=> quinolinate [mitochondrion]. quinolinate transport, no gene assigned.
- riboflavin [cytoplasm] => riboflavin [mitochondrion]. riboflavin transport, no gene assigned.
- S-adenosyl-L-homocysteine [cytoplasm] <=> S-adenosyl-L-homocysteine [mitochondrion]. S-adenosyl-L-homocysteine transport, no gene assigned.
- L-serine [cytoplasm] <=> L-serine [mitochondrion]. serine transport, encoded by GNP1 [YDR508C].
- L-threonine [cytoplasm] => L-threonine [mitochondrion]. threonine transport, encoded by GNP1 [YDR508C].
- L-tryptophan [cytoplasm] => L-tryptophan [mitochondrion]. tryptophan transport, no gene assigned.
- tryptophol [cytoplasm] <=> tryptophol [mitochondrion]. tryptophol transport, no gene assigned.
- L-tyrosine [cytoplasm] => L-tyrosine [mitochondrion]. tyrosine transport, no gene assigned.
- L-valine [cytoplasm] <=> L-valine [mitochondrion]. valine transport, no gene assigned.
- H2O [cytoplasm] <=> H2O [mitochondrion]. water diffusion, no gene assigned.
- H+ [cytoplasm] => H+ [mitochondrion]. proton leak, no gene assigned. PMID 22672422.
- heme a [mitochondrion] <=> heme a [cytoplasm]. heme a transport, no gene assigned.
- N-acetyl-L-glutamate [cytoplasm] <=> N-acetyl-L-glutamate [mitochondrion]. N-acetyl-L-glutamate transport, no gene assigned. added after the Biolog update (PR #149); N-acetyl-L-glutamate_N Source
- H+ [cytoplasm] + nicotinate [cytoplasm] <=> H+ [mitochondrion] + nicotinate [mitochondrion]. nicotinate transport, no gene assigned. added after Gapfilling (PR #185); seed:rxn12806; unknown transporter
- ATP [cytoplasm] + H2O [cytoplasm] + propionyl-CoA [cytoplasm] => ADP [mitochondrion] + H+ [mitochondrion] + phosphate [mitochondrion] + propionyl-CoA [mitochondrion]. propionyl-CoA transport, no gene assigned. added after Gapfilling (PR #185); unknown transporter
- oleate [cytoplasm] <=> oleate [mitochondrion]. oleate transport, no gene assigned. added after Gapfilling (PR #185); rhea:33655; unknown transporter
- L-glutamine [cytoplasm] <=> L-glutamine [mitochondrion]. L-glutamine transport, no gene assigned. added after Gapfilling (PR #185); seed:rxn08625; unknown transporter
- O-acetyl-L-serine [cytoplasm] <=> O-acetyl-L-serine [mitochondrion]. O-acetyl-L-serine transport, no gene assigned. added after Gapfilling (PR #185); rhea:29659;unknown transporter
- hydrogen sulfide [cytoplasm] <=> hydrogen sulfide [mitochondrion]. hydrogen sulfide transport, no gene assigned. added after Gapfilling (PR #185); seed:rxn08689; unknown transporter
- H+ [cytoplasm] + L-cysteinylglycine [cytoplasm] <=> H+ [mitochondrion] + L-cysteinylglycine [mitochondrion]. L-cysteinylglycine transport, no gene assigned. added after Gapfilling (PR #185); seed:rxn05529; unknown transporter
- thiosulfate [cytoplasm] <=> thiosulfate [mitochondrion]. thiosulfate transport, no gene assigned. added after Gapfilling (PR #185); rhea:32807; unknown transporter
- sulphite [cytoplasm] <=> sulphite [mitochondrion]. sulphite transport, no gene assigned. added after Gapfilling (PR #185); seed:rxn09260; unknown transporter
- ethyl hexanoate [mitochondrion] <=> ethyl hexanoate [cytoplasm]. ethyl hexanoate transport, mitochondrial, no gene assigned. added for FA ester pathways (PR #190)
- ethyl octanoate [mitochondrion] <=> ethyl octanoate [cytoplasm]. ethyl octanoate transport, mitochondrial, no gene assigned. added for FA ester pathways (PR #190)
- ethyl butanoate [mitochondrion] <=> ethyl butanoate [cytoplasm]. ethyl butanoate transport, mitochondrial, no gene assigned. added for FA ester pathways (PR #190)
- hexyl acetate [mitochondrion] => hexyl acetate [cytoplasm]. hexyl acetate transport, mitochondrial, no gene assigned. added for FA ester pathways (PR #190)
- ethyl decanoate [mitochondrion] => ethyl decanoate [cytoplasm]. ethyl decanoate transport, mitochondrial, no gene assigned. added for FA ester pathways (PR #190)
- ethyl acetate [mitochondrion] => ethyl acetate [cytoplasm]. ethyl acetate transport, mitochondrial, no gene assigned. added for FA ester pathways (PR #190)
- propanol [mitochondrion] <=> propanol [cytoplasm]. 1-propyl alcohol transport, mitochondrial, no gene assigned. added for FA ester pathways (PR #190)
- methionol [mitochondrion] <=> methionol [cytoplasm]. methionol transport, mitochondrial, no gene assigned. added for FA ester pathways (PR #190)
- tyrosol [mitochondrion] <=> tyrosol [cytoplasm]. tyrosol transport, mitochondrial, no gene assigned. added for FA ester pathways (PR #190)
- ethyl propionate [mitochondrion] <=> ethyl propionate [cytoplasm]. ethyl propionate transport, mitochondrial, no gene assigned. added for FA ester pathways (PR #190)
- H+ [cytoplasm] + polyphosphate [cytoplasm] <=> H+ [mitochondrion] + polyphosphate [mitochondrion]. polyphosphate transport, c-m, no gene assigned. Volatile esters and polyphosphate curation (PR #337)
- 2-oxoadipic acid [mitochondrion] + 2-oxoglutarate [cytoplasm] <=> 2-oxoadipic acid [cytoplasm] + 2-oxoglutarate [mitochondrion]. 2-oxoadipate and 2-oxoglutarate transport, encoded by ODC2 [YOR222W] or ODC1 [YPL134C]. PMID 16844075, 11013234.
- 2-oxoglutarate [cytoplasm] + citrate [mitochondrion] <=> 2-oxoglutarate [mitochondrion] + citrate [cytoplasm]. AKG transporter, mitochonrial, encoded by YHM2 [YMR241W]. PMID 20371607.
- (S)-malate [cytoplasm] + 2-oxoglutarate [mitochondrion] => (S)-malate [mitochondrion] + 2-oxoglutarate [cytoplasm]. oxoglutarate/malate exchange, encoded by ODC2 [YOR222W] or ODC1 [YPL134C]. PMID 16844075.
- citrate [cytoplasm] + phosphoenolpyruvate [mitochondrion] <=> citrate [mitochondrion] + phosphoenolpyruvate [cytoplasm]. citrate transport, encoded by CTP1 [YBR291C].